peptidoglycan maturation (meso-diaminopimelate containing) in an organism or community that the file does not name
Subsystem of bsubtilis (hollowjellyfish0405/GEM-Analysis-gapseq-AlphaGEM-Zebrafish), a genome-scale metabolic model of an organism or community that the file does not name. It holds 10 reactions and 2 genes.

- H2O + two linked disacharide pentapeptide murein units (uncrosslinked, middle of chain) ⇌ D-Alanine + two linked disacharide pentapeptide and tetrapeptide murein units (uncrosslinked, middle of chain) in the cytosol. murein D,D-carboxypeptidase (murein5p5p) (periplasm) (EC 3.4.16.4), encoded by sp_O32032_O32032 or sp_Q03524_Q03524.
- D-Alanine + two disacharide linked murein units, tetrapeptide corsslinked tetrapeptide (A2pm->D-ala) (middle of chain) → H2O + two disacharide linked murein units, pentapeptide crosslinked tetrapeptide (A2pm->D-ala) (middle of chain) in the cytosol. murein D,D-carboxypeptidase (murein5px4p) (periplasm) (EC 3.4.16.4), encoded by sp_O32032_O32032 or sp_Q03524_Q03524.
- H2O + two disacharide linked murein units, pentapeptide crosslinked tetrapeptide (A2pm->D-ala) (middle of chain) ⇌ Ala-Ala + two disacharide linked murein units, tripeptide crosslinked tetrapeptide (A2pm->D-ala) (middle of chain) in the cytosol. murein L,D-carboxypeptidase (murein5px4p) (periplasm) (EC 3.4.17.13), no gene assigned.
- H2O + two linked disacharide pentapeptide murein units (uncrosslinked, middle of chain) ⇌ Ala-Ala + two linked disacharide pentapeptide and tripeptide murein units (uncrosslinked, middle of chain) in the cytosol. murein L,D-carboxypeptidase (murein5p5p) (periplasm) (EC 3.4.17.13), no gene assigned.
- H2O + two linked disacharide pentapeptide and tripeptide murein units (uncrosslinked, middle of chain) ⇌ D-Alanine + two linked disacharide tetrapeptide and tripeptide murein units (uncrosslinked, middle of chain) in the cytosol. murein D,D-carboxypeptidase (murein5p3p) (periplasm) (EC 3.4.16.4), encoded by sp_O32032_O32032 or sp_Q03524_Q03524.
- D-Alanine + three disacharide linked murein units (tetrapeptide crosslinked tetrapeptide (A2pm->D-ala) & tetrapeptide corsslinked tetrapeptide (A2pm->D-ala)) (middle of chain) → H2O + three disacharide linked murein units (pentapeptide crosslinked tetrapeptide (A2pm->D-ala) tetrapeptide corsslinked tetrapeptide (A2pm->D-ala)) (middle of chain) in the cytosol. murein D,D-carboxypeptidase (murein5px4px4p) (periplasm) (EC 3.4.16.4), encoded by sp_O32032_O32032 or sp_Q03524_Q03524.
- H2O + two linked disacharide pentapeptide and tetrapeptide murein units (uncrosslinked, middle of chain) ⇌ D-Alanine + two linked disacharide tetrapeptide murein units (uncrosslinked, middle of chain) in the cytosol. murein D,D-carboxypeptidase (murein5p4p) (periplasm) (EC 3.4.16.4), encoded by sp_O32032_O32032 or sp_Q03524_Q03524.
- H2O + two linked disacharide tetrapeptide murein units (uncrosslinked, middle of chain) ⇌ D-Alanine + two linked disacharide tetrapeptide and tripeptide murein units (uncrosslinked, middle of chain) in the cytosol. murein L,D-carboxypeptidase (murein4p4p) (periplasm) (EC 3.4.17.13), no gene assigned.
- H2O + two linked disacharide tetrapeptide and tripeptide murein units (uncrosslinked, middle of chain) ⇌ D-Alanine + two linked disacharide tripeptide murein units (uncrosslinked, middle of chain) in the cytosol. murein L,D-carboxypeptidase (murein4p3p) (periplasm) (EC 3.4.17.13), no gene assigned.
- H2O + two disacharide linked murein units, pentapeptide corsslinked tripeptide (A2pm->A2pm) (middle of chain) → Ala-Ala + two disacharide linked murein units, tripeptide crosslinked tripeptide (A2pm->A2pm) (middle of chain) in the cytosol. murein L,D-carboxypeptidase (murein5px3p) (periplasm) (EC 3.4.17.13), no gene assigned.